One subsystem of ecoli-GEM (hongzhonglu/AlphaGEM), a genome-scale metabolic model of Escherichia coli str. K-12 substr. MG1655: 354 reactions and 295 genes (part 2 of 2).
The model file names no subsystems; reactions are grouped by the subsystem or pathway that their identifiers have in BiGG, VMH, KEGG or MetaCyc, so a group may be only a fragment of its pathway.

- 2-Acyl-sn-glycero-3-phosphoglycerol (n-C16:1) [peroxisome] → 2-Acyl-sn-glycero-3-phosphoglycerol (n-C16:1) [cytoplasm]. 2-Acyl-sn-glycero-3-phosphoglycerol (n-C16:1) transporter via facilitated diffusion (periplasm), encoded by lplT.
- 2-Acyl-sn-glycero-3-phosphoglycerol (n-C18:1) [peroxisome] → 2-Acyl-sn-glycero-3-phosphoglycerol (n-C18:1) [cytoplasm]. 2-Acyl-sn-glycero-3-phosphoglycerol (n-C18:1) transporter via facilitated diffusion (periplasm), encoded by lplT.
- H2O [cytoplasm] + ATP [cytoplasm] + Phosphatidylglycerol (dihexadec-9-enoyl, n-C16:1) [cytoplasm] → H+ [cytoplasm] + Phosphate [cytoplasm] + ADP [cytoplasm] + Phosphatidylglycerol (dihexadec-9-enoyl, n-C16:1) [peroxisome]. phosphatidylglycerol transport via ABC system (n-C16:1, periplasm), encoded by msbA.
- H2O [cytoplasm] + ATP [cytoplasm] + Phosphatidylglycerophosphate (didodecanoyl, n-C12:0) [cytoplasm] → H+ [cytoplasm] + Phosphate [cytoplasm] + ADP [cytoplasm] + Phosphatidylglycerophosphate (didodecanoyl, n-C12:0) [peroxisome]. phosphatidylglycerophosphate transport via ABC system (n-C12:0, periplasm), encoded by msbA.
- H2O [cytoplasm] + ATP [cytoplasm] + Phosphatidylglycerophosphate (dihexadec-9-enoyl, n-C16:1) [cytoplasm] → H+ [cytoplasm] + Phosphate [cytoplasm] + ADP [cytoplasm] + Phosphatidylglycerophosphate (dihexadec-9-enoyl, n-C16:1) [peroxisome]. phosphatidylglycerophosphate transport via ABC system (n-C16:1, periplasm), encoded by msbA.
- H2O [cytoplasm] + ATP [cytoplasm] + Phosphatidylglycerophosphate (dioctadec-11-enoyl, n-C18:1) [cytoplasm] → H+ [cytoplasm] + Phosphate [cytoplasm] + ADP [cytoplasm] + Phosphatidylglycerophosphate (dioctadec-11-enoyl, n-C18:1) [peroxisome]. phosphatidylglycerophosphate transport via ABC system (n-C18:1, periplasm), encoded by msbA.
- H2O [cytoplasm] + ATP [cytoplasm] + 1,2-didodecanoyl-sn-glycerol 3-phosphate [cytoplasm] → H+ [cytoplasm] + Phosphate [cytoplasm] + ADP [cytoplasm] + 1,2-didodecanoyl-sn-glycerol 3-phosphate [peroxisome]. phosphatidate transport via ABC system (n-C12:0, periplasm), encoded by msbA.
- H2O [cytoplasm] + ATP [cytoplasm] + 1,2-dihexadecanoyl-sn-glycerol 3-phosphate [cytoplasm] → H+ [cytoplasm] + Phosphate [cytoplasm] + ADP [cytoplasm] + 1,2-dihexadecanoyl-sn-glycerol 3-phosphate [peroxisome]. phosphatidate transport via ABC system (n-C16:0, periplasm), encoded by msbA.
- H2O [cytoplasm] + ATP [cytoplasm] + 1,2-dioctadec-11-enoyl-sn-glycerol 3-phosphate [cytoplasm] → H+ [cytoplasm] + Phosphate [cytoplasm] + ADP [cytoplasm] + 1,2-dioctadec-11-enoyl-sn-glycerol 3-phosphate [peroxisome]. phosphatidate transport via ABC system (n-C18:1, periplasm), encoded by msbA.
- 1,2-Diacyl-sn-glycerol (ditetradec-7-enoyl, n-C14:1) [peroxisome] → 1,2-Diacyl-sn-glycerol (ditetradec-7-enoyl, n-C14:1) [cytoplasm]. 1,2 diacylglycerol transport via flipping (periplasm to cytoplasm, n-C14:1), no gene assigned.
- H2O [cytoplasm] + ATP [cytoplasm] + Phosphatidylglycerol (dihexadecanoyl, n-C16:0) [cytoplasm] → H+ [cytoplasm] + Phosphate [cytoplasm] + ADP [cytoplasm] + Phosphatidylglycerol (dihexadecanoyl, n-C16:0) [peroxisome]. phosphatidylglycerol transport via ABC system (n-C16:0, periplasm), encoded by msbA.
- H2O [cytoplasm] + ATP [cytoplasm] + Phosphatidylglycerophosphate (ditetradecanoyl, n-C14:0) [cytoplasm] → H+ [cytoplasm] + Phosphate [cytoplasm] + ADP [cytoplasm] + Phosphatidylglycerophosphate (ditetradecanoyl, n-C14:0) [peroxisome]. phosphatidylglycerophosphate transport via ABC system (n-C14:0, periplasm), encoded by msbA.
- Phosphoenolpyruvate [cytoplasm] + D-Glucosamine [peroxisome] → Pyruvate [cytoplasm] + D-Glucosamine 6-phosphate [cytoplasm]. D-glucosamine transport via PEP:Pyr PTS (periplasm), encoded by ptsH and ptsI and manZ and manX and manY.
- D-Lactate [peroxisome] + H+ [peroxisome] ⇌ D-Lactate [cytoplasm] + H+ [cytoplasm]. D-lactate transport via proton symport (periplasm), encoded by lldP or glcA.
- (S)-Propane-1,2-diol [peroxisome] ⇌ (S)-Propane-1,2-diol [cytoplasm]. (S)-Propane-1,2-diol facilitated transport (periplasm), no gene assigned.
- H2 [peroxisome] ⇌ H2 [cytoplasm]. hydrogen transport diffusion (periplasm), no gene assigned.
- H2O [cytoplasm] + ATP [cytoplasm] + KDO(2)-lipid IV(A) [cytoplasm] → H+ [cytoplasm] + Phosphate [cytoplasm] + ADP [cytoplasm] + KDO(2)-lipid IV(A) [peroxisome]. KDO(2)-lipid IV A transport via ABC system (periplasm), encoded by msbA.
- (R)-Propane-1,2-diol [peroxisome] ⇌ (R)-Propane-1,2-diol [cytoplasm]. (R)-Propane-1,2-diol facilitated transport (periplasm), no gene assigned.
- 2 Phosphate [cytoplasm] + D-Glucosamine 6-phosphate [peroxisome] → 2 Phosphate [peroxisome] + D-Glucosamine 6-phosphate [cytoplasm]. D-Glucosamine 6-phosphate transport via phosphate antiport (periplasm), encoded by uhpT.
- 2 Phosphate [cytoplasm] + D-Fructose 6-phosphate [peroxisome] → 2 Phosphate [peroxisome] + D-Fructose 6-phosphate [cytoplasm]. Fructose-6-phosphate transport via phosphate antiport (periplasm), encoded by uhpT.
- Propanal [cytoplasm] ⇌ Propanal [peroxisome]. propanal transport via channel (periplasm), no gene assigned.
- 1,2-Diacyl-sn-glycerol (ditetradecanoyl, n-C14:0) [peroxisome] → 1,2-Diacyl-sn-glycerol (ditetradecanoyl, n-C14:0) [cytoplasm]. 1,2 diacylglycerol transport via flipping (periplasm to cytoplasm, n-C14:0), no gene assigned.
- 1,2-Diacyl-sn-glycerol (dihexadecanoyl, n-C16:0) [peroxisome] → 1,2-Diacyl-sn-glycerol (dihexadecanoyl, n-C16:0) [cytoplasm]. 1,2 diacylglycerol transport via flipping (periplasm to cytoplasm, n-C16:0), no gene assigned.
- 1,2-Diacyl-sn-glycerol (dioctadecanoyl, n-C18:0) [peroxisome] → 1,2-Diacyl-sn-glycerol (dioctadecanoyl, n-C18:0) [cytoplasm]. 1,2 diacylglycerol transport via flipping (periplasm to cytoplasm, n-C18:0), no gene assigned.
- H2O [cytoplasm] + ATP [cytoplasm] + phosphatidylethanolamine (ditetradec-7-enoyl, n-C14:1) [cytoplasm] → H+ [cytoplasm] + Phosphate [cytoplasm] + ADP [cytoplasm] + phosphatidylethanolamine (ditetradec-7-enoyl, n-C14:1) [peroxisome]. phosphatidylethanolamine transport via ABC system (n-C14:1, periplasm), encoded by msbA.
- H2O [cytoplasm] + ATP [cytoplasm] + phosphatidylethanolamine (dihexadecanoyl, n-C16:0) [cytoplasm] → H+ [cytoplasm] + Phosphate [cytoplasm] + ADP [cytoplasm] + phosphatidylethanolamine (dihexadecanoyl, n-C16:0) [peroxisome]. phosphatidylethanolamine transport via ABC system (n-C16:0, periplasm), encoded by msbA.
- H2O [cytoplasm] + ATP [cytoplasm] + phosphatidylethanolamine (dihexadec-9enoyl, n-C16:1) [cytoplasm] → H+ [cytoplasm] + Phosphate [cytoplasm] + ADP [cytoplasm] + phosphatidylethanolamine (dihexadec-9enoyl, n-C16:1) [peroxisome]. phosphatidylethanolamine transport via ABC system (n-C16:1, periplasm), encoded by msbA.
- H2O [cytoplasm] + ATP [cytoplasm] + Phosphatidylglycerol (ditetradecanoyl, n-C14:0) [cytoplasm] → H+ [cytoplasm] + Phosphate [cytoplasm] + ADP [cytoplasm] + Phosphatidylglycerol (ditetradecanoyl, n-C14:0) [peroxisome]. phosphatidylglycerol transport via ABC system (n-C14:0, periplasm), encoded by msbA.
- H2O [cytoplasm] + ATP [cytoplasm] + Phosphatidylglycerol (ditetradec-7-enoyl, n-C14:1) [cytoplasm] → H+ [cytoplasm] + Phosphate [cytoplasm] + ADP [cytoplasm] + Phosphatidylglycerol (ditetradec-7-enoyl, n-C14:1) [peroxisome]. phosphatidylglycerol transport via ABC system (n-C14:1, periplasm), encoded by msbA.
- H2O [cytoplasm] + ATP [cytoplasm] + Phosphatidylglycerol (dioctadecanoyl, n-C18:0) [cytoplasm] → H+ [cytoplasm] + Phosphate [cytoplasm] + ADP [cytoplasm] + Phosphatidylglycerol (dioctadecanoyl, n-C18:0) [peroxisome]. phosphatidylglycerol transport via ABC system (n-C18:0, periplasm), encoded by msbA.
- H2O [cytoplasm] + ATP [cytoplasm] + Phosphatidylglycerol (dioctadec-11-enoyl, n-C18:1) [cytoplasm] → H+ [cytoplasm] + Phosphate [cytoplasm] + ADP [cytoplasm] + Phosphatidylglycerol (dioctadec-11-enoyl, n-C18:1) [peroxisome]. phosphatidylglycerol transport via ABC system (n-C18:1, periplasm), encoded by msbA.
- H2O [cytoplasm] + ATP [cytoplasm] + Phosphatidylglycerophosphate (ditetradec-7-enoyl, n-C14:1) [cytoplasm] → H+ [cytoplasm] + Phosphate [cytoplasm] + ADP [cytoplasm] + Phosphatidylglycerophosphate (ditetradec-7-enoyl, n-C14:1) [peroxisome]. phosphatidylglycerophosphate transport via ABC system (n-C14:1, periplasm), encoded by msbA.
- H2O [cytoplasm] + ATP [cytoplasm] + Phosphatidylglycerophosphate (dihexadecanoyl, n-C16:0) [cytoplasm] → H+ [cytoplasm] + Phosphate [cytoplasm] + ADP [cytoplasm] + Phosphatidylglycerophosphate (dihexadecanoyl, n-C16:0) [peroxisome]. phosphatidylglycerophosphate transport via ABC system (n-C16:0, periplasm), encoded by msbA.
- H2O [cytoplasm] + ATP [cytoplasm] + Phosphatidylglycerophosphate (dioctadecanoyl, n-C18:0) [cytoplasm] → H+ [cytoplasm] + Phosphate [cytoplasm] + ADP [cytoplasm] + Phosphatidylglycerophosphate (dioctadecanoyl, n-C18:0) [peroxisome]. phosphatidylglycerophosphate transport via ABC system (n-C18:0, periplasm), encoded by msbA.
- H2O [cytoplasm] + ATP [cytoplasm] + 1,2-ditetradecanoyl-sn-glycerol 3-phosphate [cytoplasm] → H+ [cytoplasm] + Phosphate [cytoplasm] + ADP [cytoplasm] + 1,2-ditetradecanoyl-sn-glycerol 3-phosphate [peroxisome]. phosphatidate transport via ABC system (n-C14:0, periplasm), encoded by msbA.
- 1,2-Diacyl-sn-glycerol (didodecanoyl, n-C12:0) [peroxisome] → 1,2-Diacyl-sn-glycerol (didodecanoyl, n-C12:0) [cytoplasm]. 1,2 diacylglycerol transport via flipping (periplasm to cytoplasm, n-C12:0), no gene assigned.
- H2O [cytoplasm] + ATP [cytoplasm] + Phosphatidylglycerol (didodecanoyl, n-C12:0) [cytoplasm] → H+ [cytoplasm] + Phosphate [cytoplasm] + ADP [cytoplasm] + Phosphatidylglycerol (didodecanoyl, n-C12:0) [peroxisome]. phosphatidylglycerol transport via ABC system (n-C12:0, periplasm), encoded by msbA.
- H2O [cytoplasm] + ATP [cytoplasm] + phosphatidylethanolamine (ditetradecanoyl, n-C14:0) [cytoplasm] → H+ [cytoplasm] + Phosphate [cytoplasm] + ADP [cytoplasm] + phosphatidylethanolamine (ditetradecanoyl, n-C14:0) [peroxisome]. phosphatidylethanolamine transport via ABC system (n-C14:0, periplasm), encoded by msbA.
- 2-Acyl-sn-glycero-3-phosphoethanolamine (n-C18:1) [peroxisome] → 2-Acyl-sn-glycero-3-phosphoethanolamine (n-C18:1) [cytoplasm]. 2-Acyl-sn-glycero-3-phosphoethanolamine (n-C18:1) transporter via facilitated diffusion (periplasm), encoded by lplT.
- 2-tetradecanoyl-sn-glycerol 3-phosphate [peroxisome] → 2-tetradecanoyl-sn-glycerol 3-phosphate [cytoplasm]. 2-Acyl-sn-glycero-3-phosphatidate (n-C14:0) transporter via facilitated diffusion (periplasm), encoded by lplT.
- 2-hexadecanoyl-sn-glycerol 3-phosphate [peroxisome] → 2-hexadecanoyl-sn-glycerol 3-phosphate [cytoplasm]. 2-Acyl-sn-glycero-3-phosphatidate (n-C16:0) transporter via facilitated diffusion (periplasm), encoded by lplT.
- 2-octadecanoyl-sn-glycerol 3-phosphate [peroxisome] → 2-octadecanoyl-sn-glycerol 3-phosphate [cytoplasm]. 2-Acyl-sn-glycero-3-phosphatidate (n-C18:0) transporter via facilitated diffusion (periplasm), encoded by lplT.
- 2-tetradec-7-enoyl-sn-glycerol 3-phosphate [peroxisome] → 2-tetradec-7-enoyl-sn-glycerol 3-phosphate [cytoplasm]. 2-Acyl-sn-glycero-3-phosphatidate (n-C14:1) transporter via facilitated diffusion (periplasm), encoded by lplT.
- 2-Acyl-sn-glycero-3-phosphoethanolamine (n-C14:0) [peroxisome] → 2-Acyl-sn-glycero-3-phosphoethanolamine (n-C14:0) [cytoplasm]. 2-Acyl-sn-glycero-3-phosphoethanolamine (n-C14:0) transporter via facilitated diffusion (periplasm), encoded by lplT.
- 2-Acyl-sn-glycero-3-phosphoethanolamine (n-C16:0) [peroxisome] → 2-Acyl-sn-glycero-3-phosphoethanolamine (n-C16:0) [cytoplasm]. 2-Acyl-sn-glycero-3-phosphoethanolamine (n-C16:0) transporter via facilitated diffusion (periplasm), encoded by lplT.
- 2-Acyl-sn-glycero-3-phosphoethanolamine (n-C18:0) [peroxisome] → 2-Acyl-sn-glycero-3-phosphoethanolamine (n-C18:0) [cytoplasm]. 2-Acyl-sn-glycero-3-phosphoethanolamine (n-C18:0) transporter via facilitated diffusion (periplasm), encoded by lplT.
- 2-Acyl-sn-glycero-3-phosphoethanolamine (n-C14:1) [peroxisome] → 2-Acyl-sn-glycero-3-phosphoethanolamine (n-C14:1) [cytoplasm]. 2-Acyl-sn-glycero-3-phosphoethanolamine (n-C14:1) transporter via facilitated diffusion (periplasm), encoded by lplT.
- 2-Acyl-sn-glycero-3-phosphoethanolamine (n-C16:1) [peroxisome] → 2-Acyl-sn-glycero-3-phosphoethanolamine (n-C16:1) [cytoplasm]. 2-Acyl-sn-glycero-3-phosphoethanolamine (n-C16:1) transporter via facilitated diffusion (periplasm), encoded by lplT.
- 2-hexadec-9-enoyl-sn-glycerol 3-phosphate [peroxisome] → 2-hexadec-9-enoyl-sn-glycerol 3-phosphate [cytoplasm]. 2-Acyl-sn-glycero-3-phosphatidate (n-C16:1) transporter via facilitated diffusion (periplasm), encoded by lplT.
- 2-octadec-11-enoyl-sn-glycerol 3-phosphate [peroxisome] → 2-octadec-11-enoyl-sn-glycerol 3-phosphate [cytoplasm]. 2-Acyl-sn-glycero-3-phosphatidate (n-C18:1) transporter via facilitated diffusion (periplasm), encoded by lplT.
- 2-Acyl-sn-glycero-3-phosphoglycerol (n-C12:0) [peroxisome] → 2-Acyl-sn-glycero-3-phosphoglycerol (n-C12:0) [cytoplasm]. 2-Acyl-sn-glycero-3-phosphoglycerol (n-C12:0) transporter via facilitated diffusion (periplasm), encoded by lplT.
- H2O [cytoplasm] + ATP [cytoplasm] + 1,2-ditetradec-7-enoyl-sn-glycerol 3-phosphate [cytoplasm] → H+ [cytoplasm] + Phosphate [cytoplasm] + ADP [cytoplasm] + 1,2-ditetradec-7-enoyl-sn-glycerol 3-phosphate [peroxisome]. phosphatidate transport via ABC system (n-C14:1, periplasm), encoded by msbA.
- H2O [cytoplasm] + ATP [cytoplasm] + 1,2-dihexadec-9-enoyl-sn-glycerol 3-phosphate [cytoplasm] → H+ [cytoplasm] + Phosphate [cytoplasm] + ADP [cytoplasm] + 1,2-dihexadec-9-enoyl-sn-glycerol 3-phosphate [peroxisome]. phosphatidate transport via ABC system (n-C16:1, periplasm), encoded by msbA.
- H2O [cytoplasm] + ATP [cytoplasm] + 1,2-dioctadecanoyl-sn-glycerol 3-phosphate [cytoplasm] → H+ [cytoplasm] + Phosphate [cytoplasm] + ADP [cytoplasm] + 1,2-dioctadecanoyl-sn-glycerol 3-phosphate [peroxisome]. phosphatidate transport via ABC system (n-C18:0, periplasm), encoded by msbA.
- H2O [cytoplasm] + ATP [cytoplasm] + phosphatidylethanolamine (didodecanoyl, n-C12:0) [cytoplasm] → H+ [cytoplasm] + Phosphate [cytoplasm] + ADP [cytoplasm] + phosphatidylethanolamine (didodecanoyl, n-C12:0) [peroxisome]. phosphatidylethanolamine transport via ABC system (n-C12:0, periplasm), encoded by msbA.
- H2O [cytoplasm] + ATP [cytoplasm] + phosphatidylethanolamine (dioctadecanoyl, n-C18:0) [cytoplasm] → H+ [cytoplasm] + Phosphate [cytoplasm] + ADP [cytoplasm] + phosphatidylethanolamine (dioctadecanoyl, n-C18:0) [peroxisome]. phosphatidylethanolamine transport via ABC system (n-C18:0, periplasm), encoded by msbA.
- protein disulfide isomerase II (oxidized) [peroxisome] + fused thiol:disulfide interchange protein (reduced) [cytoplasm] → protein disulfide isomerase II (reduced) [peroxisome] + fused thiol:disulfide interchange protein (oxidized) [cytoplasm]. thiol:disulfide reductase (DsbC), encoded by dsbC and dsbD.
- H2O [cytoplasm] + ATP [cytoplasm] + Cys-Gly [peroxisome] → H+ [cytoplasm] + Phosphate [cytoplasm] + ADP [cytoplasm] + Cys-Gly [cytoplasm]. L-Cysteinylglycine (Cys-Gly) transport via ABC system (periplasm), encoded by dppA and dppC and dppB and dppF and dppD.
- H2O [cytoplasm] + ATP [cytoplasm] + phosphatidylethanolamine (dioctadec-11-enoyl, n-C18:1) [cytoplasm] → H+ [cytoplasm] + Phosphate [cytoplasm] + ADP [cytoplasm] + phosphatidylethanolamine (dioctadec-11-enoyl, n-C18:1) [peroxisome]. phosphatidylethanolamine transport via ABC system (n-C18:1, periplasm), encoded by msbA.
- 1,2-Diacyl-sn-glycerol (dihexadec-9-enoyl, n-C16:1) [peroxisome] → 1,2-Diacyl-sn-glycerol (dihexadec-9-enoyl, n-C16:1) [cytoplasm]. 1,2 diacylglycerol transport via flipping (periplasm to cytoplasm, n-C16:1), no gene assigned.
- 1,2-Diacyl-sn-glycerol (dioctadec-11-enoyl, n-C18:1) [peroxisome] → 1,2-Diacyl-sn-glycerol (dioctadec-11-enoyl, n-C18:1) [cytoplasm]. 1,2 diacylglycerol transport via flipping (periplasm to cytoplasm, n-C18:1), no gene assigned.
- fused thiol:disulfide interchange protein (reduced) [cytoplasm] + periplasmic disulfide isomerase/thiol-disulphide oxidase (oxidized) [peroxisome] → fused thiol:disulfide interchange protein (oxidized) [cytoplasm] + periplasmic disulfide isomerase/thiol-disulphide oxidase (reduced) [peroxisome]. thiol:disulfide reductase (DsbG), encoded by dsbG and dsbD.
- H+ [peroxisome] + D-Serine [peroxisome] → H+ [cytoplasm] + D-Serine [cytoplasm]. D-serine transport in via proton symport (periplasm), encoded by cycA.
- H+ [peroxisome] + fructoselysine [peroxisome] → H+ [cytoplasm] + fructoselysine [cytoplasm]. Fructoselysine transport via proton symport (periplasm), encoded by frlA.
- 2,3-diaminopropionate [peroxisome] + H+ [peroxisome] → 2,3-diaminopropionate [cytoplasm] + H+ [cytoplasm]. 2,3-diaminopropionate transport in via proton symport, no gene assigned.
- H+ [peroxisome] + 5-Dehydro-D-gluconate [peroxisome] ⇌ H+ [cytoplasm] + 5-Dehydro-D-gluconate [cytoplasm]. 5-Dehydro-D-gluconate transport via proton symport, reversible (periplasm), encoded by idnT.
- D-Galactonate [peroxisome] + H+ [peroxisome] → D-Galactonate [cytoplasm] + H+ [cytoplasm]. D-galactonate transport via proton symport (periplasm), encoded by dgoT.
- Propionate (n-C3:0) [peroxisome] + Sodium [peroxisome] → Propionate (n-C3:0) [cytoplasm] + Sodium [cytoplasm]. Na+/Propionate symporter (periplasm), encoded by putP.
- 2 H+ [peroxisome] + Orotate [peroxisome] → 2 H+ [cytoplasm] + Orotate [cytoplasm]. Orotate transport via proton symport (2 H) (periplasm), encoded by dctA.
- D-Malate [peroxisome] + 2 H+ [peroxisome] → D-Malate [cytoplasm] + 2 H+ [cytoplasm]. D-Malate transport via proton symport (2 H) (periplasm), encoded by dctA.
- H+ [peroxisome] + psicoselysine [peroxisome] → H+ [cytoplasm] + psicoselysine [cytoplasm]. psicoselysine transport via proton symport (periplasm), encoded by frlA.
- ala__B [peroxisome] + H+ [peroxisome] → ala__B [cytoplasm] + H+ [cytoplasm]. beta-alanine transport in via proton symport (periplasm), encoded by cycA.
- H+ [peroxisome] + D-Alanine [peroxisome] → H+ [cytoplasm] + D-Alanine [cytoplasm]. D-alanine transport in via proton symport (periplasm), encoded by cycA.
- H+ [peroxisome] + L-Galactonate [peroxisome] → H+ [cytoplasm] + L-Galactonate [cytoplasm]. L-galactonate transport via proton symport (periplasm), encoded by lgoT.
- Thymine [cytoplasm] + H+ [peroxisome] → Thymine [peroxisome] + H+ [cytoplasm]. thymine transport out via proton antiport (periplasm), no gene assigned.
- H+ [peroxisome] + Ethanolamine [peroxisome] → H+ [cytoplasm] + Ethanolamine [cytoplasm]. ethanolamine transport in via proton symport, no gene assigned.
- Ethanol [peroxisome] ⇌ Ethanol [cytoplasm]. ethanol reversible transport via diffusion (periplasm), no gene assigned.
- H+ [peroxisome] + L-alanine-D-glutamate [peroxisome] → H+ [cytoplasm] + L-alanine-D-glutamate [cytoplasm]. L-alanyl-D-glutamate transport in via proton symport (periplasm), encoded by dtpD or dtpA or dtpB or dtpC.
- H+ [peroxisome] + L-alanine-L-glutamate [peroxisome] → H+ [cytoplasm] + L-alanine-L-glutamate [cytoplasm]. L-alanyl-L-glutamate transport in via proton symport (periplasm), encoded by dtpA or dtpB or dtpC or dtpD.
- Methanol [peroxisome] ⇌ Methanol [cytoplasm]. Methanol reversible transport via diffusion (periplasm), no gene assigned.
- H+ [cytoplasm] + 5-Methylthio-D-ribose [cytoplasm] → H+ [peroxisome] + 5-Methylthio-D-ribose [peroxisome]. 5-Methylthio-D-ribose transport via proton symport (periplasm), no gene assigned.
- 3-Hydroxypropanoate [cytoplasm] + H+ [cytoplasm] → 3-Hydroxypropanoate [peroxisome] + H+ [peroxisome]. 3-hydroxypropionate transport via proton symport (periplasm), no gene assigned.
- H+ [peroxisome] + Biotin [peroxisome] → H+ [cytoplasm] + Biotin [cytoplasm]. Biotin transport via proton symport (periplasm), no gene assigned.
- Arbutin [peroxisome] + Phosphoenolpyruvate [cytoplasm] → Pyruvate [cytoplasm] + Arbutin 6-phosphate [cytoplasm]. arbutin transport via PEP:Pyr PTS (periplasm), encoded by (bglF and ptsI and ptsH) or (ascF and ptsI and ptsH).
- Dimethyl sulfoxide [peroxisome] ⇌ Dimethyl sulfoxide [cytoplasm]. Dimethyl sulfoxide transport via diffusion (periplasm), no gene assigned.
- Pyridoxal [peroxisome] → Pyridoxal [cytoplasm]. pyridoxal import, no gene assigned.
- Pyridoxine [peroxisome] → Pyridoxine [cytoplasm]. pyridoxine import, no gene assigned.
- Pyridoxamine [peroxisome] → Pyridoxamine [cytoplasm]. pyridoxamine import, no gene assigned.
- 3 H+ [peroxisome] + D-tartrate [peroxisome] → 3 H+ [cytoplasm] + D-tartrate [cytoplasm]. D-tartrate transport via proton symport (3 H) (periplasm), encoded by dcuB.
- Phosphoenolpyruvate [cytoplasm] + N,N'-diacetylchitobiose [peroxisome] → Pyruvate [cytoplasm] + diacetylchitobiose-6-phosphate [cytoplasm]. chitobiose transport via PEP:Pyr PTS (periplasm), encoded by chbB and chbC and chbA and ptsH and ptsI.
- Quinate [peroxisome] ⇌ Quinate [cytoplasm]. Quinate transport (periplasm), no gene assigned.
- H2O [cytoplasm] + ATP [cytoplasm] + Glycerol 2-phosphate [peroxisome] → H+ [cytoplasm] + Phosphate [cytoplasm] + ADP [cytoplasm] + Glycerol 2-phosphate [cytoplasm]. sn-Glycerol 2-phosphate transport via ABC system (periplasm), encoded by ugpC and ugpB and ugpE and ugpA.
- D-Xylonate [peroxisome] ⇌ D-Xylonate [cytoplasm]. D-xylonate reversible tranposrt (periplasm), no gene assigned.
- Phosphoenolpyruvate [cytoplasm] + 2-Deoxy-D-glucose [peroxisome] → Pyruvate [cytoplasm] + 2-Deoxy-D-glucose 6-phosphate [cytoplasm]. 2-Deoxy-D-glucose transport via PEP:Pyr PTS (periplasm), encoded by ptsH and manX and manZ and ptsI and manY.
- Sodium [peroxisome] + 2,3-Dioxo-L-gulonate [peroxisome] → Sodium [cytoplasm] + 2,3-Dioxo-L-gulonate [cytoplasm]. Na+/ 2,3-Dioxo-L-gulonate symport (periplasm), encoded by yiaM and yiaO and yiaN.
- Fluoride [cytoplasm] → Fluoride [peroxisome]. F- efflux transport, encoded by crcB.
- 2,3-Dihydroxypropane-1-sulfonate [cytoplasm] → 2,3-Dihydroxypropane-1-sulfonate [peroxisome]. 2,3-dihydroxypropane 1-sulfonate transporter, encoded by yihP.
- sulphoquinovose [peroxisome] → sulphoquinovose [cytoplasm]. sulfoquinovose transporter, encoded by yihO.
- H+ [peroxisome] + Cholate [cytoplasm] → H+ [cytoplasm] + Cholate [peroxisome]. cholate transport via proton antiport, encoded by mdtM.
- 4-aminobenzoyl-glutamate [peroxisome] + H+ [peroxisome] ⇌ 4-aminobenzoyl-glutamate [cytoplasm] + H+ [cytoplasm]. p-aminobenzoyl glutamate:H+ symporter, encoded by abgT.
- poly-?-1,6-N-acetyl-D-glucosamine [cytoplasm] → poly-?-1,6-N-acetyl-D-glucosamine [peroxisome]. transport of poly-?-1,6-N-acetyl-D-glucosamine (poly-?-1,6-N-acetyl-D-glucosamine synthase), encoded by pgaD and pgaC.
- FAD [cytoplasm] → FAD [peroxisome]. FAD transporter, periplasm, encoded by yeeO.
- 4-Hydroxybenzoate [cytoplasm] + H+ [peroxisome] → 4-Hydroxybenzoate [peroxisome] + H+ [cytoplasm]. 4-hydroxybenzoate transport out via antiporter, encoded by aaeB and aaeA.
- methane [cytoplasm] → methane [peroxisome]. Methane Transport(periplasm), no gene assigned.
- Urate [peroxisome] + H+ [peroxisome] → Urate [cytoplasm] + H+ [cytoplasm]. uric acid transporter, encoded by uacT.
- H2O [cytoplasm] + ATP [cytoplasm] + methylphosphonic acid [peroxisome] → H+ [cytoplasm] + Phosphate [cytoplasm] + ADP [cytoplasm] + methylphosphonic acid [cytoplasm]. methylpshophonic acid abc transporter, encoded by phnE1 and phnD and phnC.
- pseudouridine [peroxisome] → pseudouridine [cytoplasm]. pseudouridine transport via permease, encoded by psuT.
- H+ [peroxisome] + 1-O-methyl-Beta-D-glucuronate [peroxisome] → H+ [cytoplasm] + 1-O-methyl-Beta-D-glucuronate [cytoplasm]. 1-O-methyl-Beta-D-glucuronate transport via proton symport (periplasm), encoded by uidB.
- FMN [cytoplasm] → FMN [peroxisome]. FMN transporter, periplasm, encoded by yeeO.
- Cu+ [cytoplasm] → Cu+ [peroxisome]. copper transport out via permease (no H+), encoded by mscL or mscK or ynaI or ybdG or mscM or mscS or ybiO.
- H2O [cytoplasm] + ATP [cytoplasm] + L-Threonine [peroxisome] → H+ [cytoplasm] + Phosphate [cytoplasm] + ADP [cytoplasm] + L-Threonine [cytoplasm]. L-threonine transport via ABC system (periplasm), encoded by livM and livG and livJ and livH and livF.
- H+ [peroxisome] + L-Threonine [cytoplasm] → H+ [cytoplasm] + L-Threonine [peroxisome]. L-threonine efflux transport via proton antiport (periplasm), encoded by rhtA or rhtC.
- Sodium [peroxisome] + L-Threonine [peroxisome] → Sodium [cytoplasm] + L-Threonine [cytoplasm]. L-threonine  via sodium symport (periplasm), encoded by sstT.
- H+ [peroxisome] + L-Tryptophan [peroxisome] ⇌ H+ [cytoplasm] + L-Tryptophan [cytoplasm]. L-tryptophan reversible transport via proton symport (periplasm), encoded by mtr or tnaB or aroP.
- L-Tryptophan [cytoplasm] → L-Tryptophan [peroxisome]. L-tryptophan transport out (periplasm), encoded by yddG.
- H+ [peroxisome] + L-Tyrosine [peroxisome] ⇌ H+ [cytoplasm] + L-Tyrosine [cytoplasm]. L-tyrosine reversible transport via proton symport (periplasm), encoded by tyrP or aroP.
- L-Tyrosine [cytoplasm] → L-Tyrosine [peroxisome]. L-tyrosine transport out (periplasm), encoded by yddG.
- H2O [cytoplasm] + ATP [cytoplasm] + L-Valine [peroxisome] → H+ [cytoplasm] + Phosphate [cytoplasm] + ADP [cytoplasm] + L-Valine [cytoplasm]. L-valine transport via ABC system (periplasm), encoded by livH and livM and livJ and livG and livF.
- H+ [peroxisome] + L-Valine [cytoplasm] → H+ [cytoplasm] + L-Valine [peroxisome]. L-valine transport out via proton antiport (periplasm), encoded by (ygaH and ygaZ) or yjeH.
- L-Arabinose [peroxisome] + H+ [peroxisome] ⇌ L-Arabinose [cytoplasm] + H+ [cytoplasm]. L-arabinose transport via proton symport (periplasm), encoded by araE.
- L-Arabinose [cytoplasm] + H+ [peroxisome] → L-Arabinose [peroxisome] + H+ [cytoplasm]. L-arabinose transport via proton antiport (periplasm), encoded by ydeA.
- L-Arabinose [peroxisome] + H2O [cytoplasm] + ATP [cytoplasm] → L-Arabinose [cytoplasm] + H+ [cytoplasm] + Phosphate [cytoplasm] + ADP [cytoplasm]. L-arabinose transport via ABC system (periplasm) (EC 3.6.3.17), encoded by araH and araF and araG.
- H2O [cytoplasm] + ATP [cytoplasm] + L-Cysteine [peroxisome] → H+ [cytoplasm] + L-Cysteine [cytoplasm] + Phosphate [cytoplasm] + ADP [cytoplasm]. L-cysteine uptake via ABC system (periplasm) (EC 3.6.3.21), encoded by tcyL and tcyJ and tcyN.
- H2O [cytoplasm] + ATP [cytoplasm] + L-Cysteine [cytoplasm] → H+ [cytoplasm] + L-Cysteine [peroxisome] + Phosphate [cytoplasm] + ADP [cytoplasm]. L-cysteine export via ABC system (cytoplasm to periplasm) (EC 3.6.3.21), encoded by cydD and cydC.
- L-Cysteine [cytoplasm] → L-Cysteine [peroxisome]. L-cysteine export via facilitated transport, encoded by eamB or eamA.
- H2O [cytoplasm] + ATP [cytoplasm] + L-Alanine [peroxisome] → H+ [cytoplasm] + Phosphate [cytoplasm] + ADP [cytoplasm] + L-Alanine [cytoplasm]. L-alanine transport via ABC system (periplasm), encoded by livF and livM and livG and livJ and livH.
- L-Alanine [cytoplasm] → L-Alanine [peroxisome]. L-alanine export via facilited diffusion, encoded by alaE.
- Sodium [peroxisome] + L-Alanine [peroxisome] → Sodium [cytoplasm] + L-Alanine [cytoplasm]. L-alanine transport in via sodium symport (periplasm), encoded by yaaJ.
- H+ [peroxisome] + L-Alanine [peroxisome] → H+ [cytoplasm] + L-Alanine [cytoplasm]. L-alanine transport in via proton symport (periplasm), encoded by cycA or dtpC.
- Choline [peroxisome] + H2O [cytoplasm] + ATP [cytoplasm] → Choline [cytoplasm] + H+ [cytoplasm] + Phosphate [cytoplasm] + ADP [cytoplasm]. choline transport via ABC system (periplasm), encoded by yehX and yehW and osmF and yehY.
- Choline [cytoplasm] + H+ [peroxisome] → Choline [peroxisome] + H+ [cytoplasm]. choline transport via proton antiport (periplasm), encoded by emrE.
- Choline [peroxisome] + H+ [peroxisome] → Choline [cytoplasm] + H+ [cytoplasm]. choline transport via proton symport (periplasm), encoded by betT or yeaV.
- H+ [peroxisome] + L-Lysine [peroxisome] + 1,5-Diaminopentane [cytoplasm] → H+ [cytoplasm] + L-Lysine [cytoplasm] + 1,5-Diaminopentane [peroxisome]. Lysine/Cadaverine antiporter (periplasm), encoded by cadB.
- H+ [peroxisome] + L-Lysine [cytoplasm] → H+ [cytoplasm] + L-Lysine [peroxisome]. L-lysine transport out via proton antiport (cytoplasm to periplasm), encoded by argO or lysO.
- H2O [cytoplasm] + ATP [cytoplasm] + L-Lysine [peroxisome] → H+ [cytoplasm] + L-Lysine [cytoplasm] + Phosphate [cytoplasm] + ADP [cytoplasm]. L-lysine transport via ABC system (periplasm) (EC 3.6.3.21), encoded by hisQ and hisP and argT and hisM.
- H+ [peroxisome] + L-Lysine [peroxisome] → H+ [cytoplasm] + L-Lysine [cytoplasm]. L-lysine transport in via proton symport (periplasm), encoded by lysP.
- Formate [cytoplasm] → Formate [peroxisome]. formate transport via diffusion (cytoplasm to periplasm), encoded by focA or focB.
- Formate [peroxisome] + H+ [peroxisome] → Formate [cytoplasm] + H+ [cytoplasm]. formate transport via proton symport (uptake only, periplasm), encoded by focA or focB.
- L-Carnitine [peroxisome] + D-Carnitine [cytoplasm] → L-Carnitine [cytoplasm] + D-Carnitine [peroxisome]. L-carnitine/D-carnitine antiporter (periplasm), encoded by caiT.
- H+ [peroxisome] + D-Carnitine [peroxisome] ⇌ H+ [cytoplasm] + D-Carnitine [cytoplasm]. D-carnitine outward transport (H+ antiport), encoded by proP.
- H2O [cytoplasm] + ATP [cytoplasm] + D-Carnitine [peroxisome] → H+ [cytoplasm] + Phosphate [cytoplasm] + ADP [cytoplasm] + D-Carnitine [cytoplasm]. D-carnitine transport via ABC system (periplasm), encoded by proX and proV and proW.
- H2O [cytoplasm] + ATP [cytoplasm] + L-Isoleucine [peroxisome] → H+ [cytoplasm] + Phosphate [cytoplasm] + ADP [cytoplasm] + L-Isoleucine [cytoplasm]. L-isoleucine transport via ABC system (periplasm), encoded by livM and livG and livJ and livH and livF.
- H+ [peroxisome] + L-Isoleucine [cytoplasm] → H+ [cytoplasm] + L-Isoleucine [peroxisome]. L-isoleucine transport out via proton antiport (periplasm), encoded by yjeH.
- Inosine [peroxisome] + H+ [peroxisome] → Inosine [cytoplasm] + H+ [cytoplasm]. inosine transport in via proton symport (periplasm), encoded by nupG or xapB or nupC.
- Inosine [cytoplasm] + H+ [peroxisome] → Inosine [peroxisome] + H+ [cytoplasm]. inosine transport out via proton antiport (perisplasm), encoded by nepI.
- H2O [cytoplasm] + ATP [cytoplasm] + L-Leucine [peroxisome] → H+ [cytoplasm] + Phosphate [cytoplasm] + ADP [cytoplasm] + L-Leucine [cytoplasm]. L-leucine transport via ABC system (periplasm), encoded by (livG and livJ and livH and livF and livM) or (livK and livM and livG and livH and livF).
- H+ [peroxisome] + L-Leucine [cytoplasm] → H+ [cytoplasm] + L-Leucine [peroxisome]. L-leucine transport out via proton antiport (periplasm), encoded by leuE or yjeH.
- H+ [peroxisome] + Melibiose [peroxisome] → H+ [cytoplasm] + Melibiose [cytoplasm]. melibiose transport in via symport (periplasm), encoded by melB or lacY.
- H+ [peroxisome] + Melibiose [cytoplasm] → H+ [cytoplasm] + Melibiose [peroxisome]. melibiose transport in via antiport (periplasm), encoded by ydeA.
- H2O [cytoplasm] + ATP [cytoplasm] + L-Methionine [peroxisome] → H+ [cytoplasm] + Phosphate [cytoplasm] + ADP [cytoplasm] + L-Methionine [cytoplasm]. L-methionine transport via ABC system (periplasm), encoded by metI and metQ and metN.
- H+ [peroxisome] + L-Methionine [cytoplasm] → H+ [cytoplasm] + L-Methionine [peroxisome]. L-methionine tranport out via proton antiport (periplasm), encoded by leuE or yjeH.
- Sodium [peroxisome] + L-Serine [peroxisome] → Sodium [cytoplasm] + L-Serine [cytoplasm]. L-serine via sodium symport (periplasm), encoded by sstT.
- L-Serine [cytoplasm] → L-Serine [peroxisome]. L-serine export via facilitated transport, encoded by eamA.
- H2O [cytoplasm] + Glycine betaine [peroxisome] + ATP [cytoplasm] → Glycine betaine [cytoplasm] + H+ [cytoplasm] + Phosphate [cytoplasm] + ADP [cytoplasm]. Glycine betaine transport via ABC system (periplasm), encoded by (osmF and yehX and yehY and yehW) or (proV and proX and proW).
- Glycine betaine [cytoplasm] + H+ [peroxisome] → Glycine betaine [peroxisome] + H+ [cytoplasm]. Glycine betaine transport via proton antiport (periplasm), encoded by emrE.
- Glycine betaine [peroxisome] + H+ [peroxisome] → Glycine betaine [cytoplasm] + H+ [cytoplasm]. Glycine betaine transport via proton symport (periplasm), encoded by yeaV or proP.
- H2O [cytoplasm] + ATP [cytoplasm] + Spermidine [peroxisome] → H+ [cytoplasm] + Phosphate [cytoplasm] + ADP [cytoplasm] + Spermidine [cytoplasm]. spermidine transport via ABC system (periplasm) (EC 3.6.3.31), encoded by (potD and potB and potC and potA) or (ydcV and ydcU and ydcT and ydcS).
- H+ [peroxisome] + Spermidine [cytoplasm] → H+ [cytoplasm] + Spermidine [peroxisome]. spermidine transport out via proton antiport (periplasm), encoded by mdtJ and mdtI.
- H+ [peroxisome] + Mn2+ [peroxisome] → H+ [cytoplasm] + Mn2+ [cytoplasm]. manganese (Mn+2) transport in via proton symport (periplasm), encoded by mntH.
- Mn2+ [cytoplasm] → Mn2+ [peroxisome]. manganese transport in via permease (no H+), encoded by mntP.
- Uracil [peroxisome] + H+ [peroxisome] → Uracil [cytoplasm] + H+ [cytoplasm]. uracil transport in via proton symport (periplasm), encoded by uraA or rutG.
- Uracil [cytoplasm] → Uracil [peroxisome]. uracil export via facillitated diffusion (periplasm), no gene assigned.
- H2O [cytoplasm] + ATP [cytoplasm] + Reduced glutathione [peroxisome] → H+ [cytoplasm] + Phosphate [cytoplasm] + ADP [cytoplasm] + Reduced glutathione [cytoplasm]. Reduced glutathione via ABC system (periplasm), encoded by gsiC and gsiB and gsiA and gsiD.
- H2O [cytoplasm] + ATP [cytoplasm] + Reduced glutathione [cytoplasm] → H+ [cytoplasm] + Phosphate [cytoplasm] + ADP [cytoplasm] + Reduced glutathione [peroxisome]. glutathione export via ABC system (cytoplasm to periplasm), encoded by cydC and cydD.
- Guanosine [peroxisome] + H+ [peroxisome] → Guanosine [cytoplasm] + H+ [cytoplasm]. guanosine transport in via proton symport (periplasm), encoded by nupG.
- Guanosine [cytoplasm] + H+ [peroxisome] → Guanosine [peroxisome] + H+ [cytoplasm]. guanosine transport out via proton antiport (periplasm), encoded by nepI.
- H+ [peroxisome] + L-Phenylalanine [peroxisome] ⇌ H+ [cytoplasm] + L-Phenylalanine [cytoplasm]. L-phenylalanine reversible transport via proton symport (periplasm), encoded by pheP or aroP.
- L-Phenylalanine [cytoplasm] → L-Phenylalanine [peroxisome]. L-phenylalanine transport out (periplasm), encoded by yddG.
- Sodium [peroxisome] + Glycine [peroxisome] → Sodium [cytoplasm] + Glycine [cytoplasm]. glycine transport in via sodium symport (periplasm), encoded by yaaJ.
- Glycine [cytoplasm] ⇌ Glycine [peroxisome]. glycine transport via facillitated diffusion, encoded by glpF.
- H+ [peroxisome] + Glycine [peroxisome] → H+ [cytoplasm] + Glycine [cytoplasm]. glycine transport in via proton symport (periplasm), encoded by yeaV or cycA.
- (2R,4S)-2-methyl-2,3,3,4-tetrahydroxytetrahydrofuran [cytoplasm] → (2R,4S)-2-methyl-2,3,3,4-tetrahydroxytetrahydrofuran [peroxisome]. quorum signal AI-2 exporter, encoded by tqsA.
- H2O [cytoplasm] + ATP [cytoplasm] + (2R,4S)-2-methyl-2,3,3,4-tetrahydroxytetrahydrofuran [peroxisome] → H+ [cytoplasm] + Phosphate [cytoplasm] + (2R,4S)-2-methyl-2,3,3,4-tetrahydroxytetrahydrofuran [cytoplasm] + ADP [cytoplasm]. autoinducer-2 ABC transporter, encoded by lsrB and lsrA and lsrD and lsrC.

Subsystem: Transport, Inner Membrane